Histidine metabolism in Hydrobacter penzbergensis
Subsystem of 1235997.0 (lanl/friendlyNets), a genome-scale metabolic model of Hydrobacter penzbergensis. It holds 15 reactions and 14 genes.
The model file names no subsystems; reactions are grouped by the subsystem or pathway that their identifiers have in BiGG, VMH, KEGG or MetaCyc, so a group may be only a fragment of its pathway.

- L-histidinol-phosphate + 2-Oxoglutarate <-> imidazole acetol-phosphate + L-Glutamate in the cytosol. 5-Amino-2-oxopentanoate:2-oxoglutarate aminotransferase (EC 2.6.1.9), encoded by SDW86228.1 or SDX54710.1.
- Formamide + L-Glutamate -> H2O + N-Formimino-L-glutamate in the cytosol. N-Formimino-L-glutamate formiminohydrolase (EC 3.5.3.8), encoded by SDX39785.1.
- ATP + PRPP -> Phosphoribosyl-ATP + PPi + H+ in the cytosol. 1-(5-phospho-D-ribosyl)-ATP:diphosphate phospho-alpha-D-ribosyl-transferase (EC 2.4.2.17), encoded by SDX54769.1.
- H2O + Phosphoribosyl-ATP -> PPi + 2 H+ + Phosphoribosyl-AMP in the cytosol. Phosphoribosyl-ATP pyrophosphohydrolase (EC 3.6.1.31), encoded by SDX54140.1.
- Phosphoribosyl-AMP + H2O <-> phosphoribosylformiminoaicar-phosphate in the cytosol. 1-(5-phospho-D-ribosyl)-AMP 1,6-hydrolase (EC 3.5.4.19), encoded by SDX54140.1.
- H+ + phosphoribosylformiminoaicar-phosphate <-> phosphoribulosylformimino-AICAR-phosphate in the cytosol. N-(5'-Phospho-D-ribosylformimino)-5-amino-1- (5''-phospho-D-ribosyl)-4-imidazolecarboxamide ketol-isomerase (EC 5.3.1.16), encoded by SDX54214.1.
- L-Glutamine + phosphoribulosylformimino-AICAR-phosphate -> D-erythro-imidazol-glycerol-phosphate + AICAR + L-Glutamate + 2 H+ in the cytosol. Imidazole-glycerol-3-phosphate synthase (EC 2.4.2.-, 4.1.3.-, 4.3.2.10), encoded by SDX54249.1 or SDX54176.1.
- D-erythro-imidazol-glycerol-phosphate -> H2O + imidazole acetol-phosphate in the cytosol. D-erythro-1-(Imidazol-4-yl)glycerol 3-phosphate hydro-lyase (EC 4.2.1.19), encoded by SDX54637.1.
- H2O + L-histidinol-phosphate -> L-Histidinol + Phosphate in the cytosol. L-Histidinol-phosphate phosphohydrolase (EC 3.1.3.15), encoded by SDX54637.1.
- NAD + L-Histidinol <-> L-Histidinal + NADH + H+ in the cytosol. L-Histidinol:NAD+ oxidoreductase (EC 1.1.1.23), encoded by SDX54739.1.
- H2O + NAD + L-Histidinal -> NADH + 2 H+ + L-Histidine in the cytosol. L-Histidinal:NAD+ oxidoreductase (EC 1.1.1.23), encoded by SDX54739.1.
- L-Histidine -> Urocanate + NH3 in the cytosol. L-histidine ammonia-lyase (urocanate-forming) (EC 4.3.1.3), encoded by SDW03232.1.
- H+ + 4-Imidazolone-5-propanoate <-> H2O + Urocanate in the cytosol. 4,5-Dihydro-4-oxo-5-imidazolepropanoate hydro-lyase (EC 4.2.1.49), encoded by SDX26195.1.
- 4-Imidazolone-5-propanoate + H2O + H+ -> N-Formimino-L-glutamate in the cytosol. 4-imidazolone-5-propanoate amidohydrolase (EC 3.5.2.7), encoded by SDX39815.1.
- Imidazole acetaldehyde + H2O + NAD -> 4-Imidazoleacetate + NADH + 2 H+ in the cytosol. Imidazole acetaldehyde:NAD+ oxidoreductase (EC 1.2.1.3), encoded by SDX48465.1.

Genes: SDW86228.1, SDX54710.1, SDW03232.1, SDX54769.1, SDX54637.1, SDX54739.1, SDX54140.1, SDX54214.1, SDX39815.1, SDX54249.1, SDX54176.1, SDX48465.1, SDX39785.1, SDX26195.1